# Glutathione metabolism - Exiguobacterium sp. N4-1P
KEGG pathway exi00480
Organism: Exiguobacterium sp. N4-1P (Prokaryotes > Bacteria > Bacilli > Exiguobacterium)
The steps and any description are KEGG's general ones. This genome's genes are matched to them by orthology.
Only part of this genome's gene assignments is listed here.
Class: Metabolism > Metabolism of other amino acids

Reactions:
* NADP+ => NADPH. Isocitrate + NADP+ <=> 2-Oxoglutarate + CO2 + NADPH + H+ (R00267, EC 1.1.1.42). Catalysed by isocitrate dehydrogenase: A0126_10865.
